Path2Models BMID000000142030: Glycolysis / Gluconeogenesis
Organism: Prochlorococcus marinus (strain MIT 9515)
32 reactions and 22 genes.
The model assigns no subsystems; reactions are grouped by the KEGG pathway of their KEGG reaction, so a group may be only a fragment of its pathway. Arrows are two-way because the pipeline did not curate directions.

1. D-fructose-1,6-bisphosphate D-glyceraldehyde-3-phosphate-lyase (glycerone-phosphate-forming), EC 4.1.2.13
   D-fructofuranose 1,6-bisphosphate(4-) ⇌ D-glyceraldehyde 3-phosphate + glycerone phosphate  (intracellular)
   Genes: P9515_RS03960 or fba

2. D-glyceraldehyde-3-phosphate aldose-ketose-isomerase, EC 5.3.1.1
   glycerone phosphate ⇌ D-glyceraldehyde 3-phosphate  (intracellular)
   Genes: tpiA

3. D-glyceraldehyde-3-phosphate:NAD+ oxidoreductase (phosphorylating), EC 1.2.1.12, 1.2.1.13, 1.2.1.59
   H(+) + NADH(2-) + 3-phosphonato-D-glyceroyl phosphate(4-) ⇌ D-glyceraldehyde 3-phosphate + NAD(+) + phosphate  (intracellular)
   Genes: gap

4. D-glyceraldehyde-3-phosphate:NADP+ oxidoreductase (phosphorylating), EC 1.2.1.13, 1.2.1.59
   H(+) + 3-phosphonato-D-glyceroyl phosphate(4-) + NADPH ⇌ NADP(+) + D-glyceraldehyde 3-phosphate + phosphate  (intracellular)
   Genes: gap

5. enzyme N6-(dihydrolipoyl)lysine:NAD+ oxidoreductase, EC 1.8.1.4
   H(+) + NADH(2-) + Enzyme N6-(lipoyl)lysine ⇌ dihydrolipoylprotein + NAD(+)  (intracellular)
   Genes: lpdA or P9515_RS02300 or P9515_RS04935 or pdhA

6. acetyl-CoA:enzyme N6-(dihydrolipoyl)lysine S-acetyltransferase, EC 2.3.1.12
   dihydrolipoylprotein + acetyl-CoA(4-) ⇌ CoA + [Dihydrolipoyllysine-residue acetyltransferase] S-acetyldihydrolipoyllysine  (intracellular)
   Genes: P9515_RS02300 or P9515_RS04935 or pdhA or lpdA

7. R03270, EC 1.2.4.1
   H(+) + [Dihydrolipoyllysine-residue acetyltransferase] S-acetyldihydrolipoyllysine + Thiamine diphosphate ⇌ 2-Hydroxyethyl-ThPP + Enzyme N6-(lipoyl)lysine  (intracellular)
   Genes: P9515_RS04935 or pdhA or P9515_RS02300 or lpdA

8. pyruvate:thiamin diphosphate acetaldehydetransferase (decarboxylating), EC 1.2.4.1, 2.2.1.6, 4.1.1.1
   H(+) + H(+) + pyruvate + Thiamine diphosphate ⇌ CO(2) + 2-Hydroxyethyl-ThPP  (intracellular)
   Genes: P9515_RS04935 or pdhA or ilvB or ilvN or P9515_RS02300 or lpdA

9. pyruvate:ferredoxin 2-oxidoreductase (CoA-acetylating), EC 1.2.7.-, 1.2.7.1
   H(+) + CO(2) + reduced ferredoxin + acetyl-CoA(4-) ⇌ CoA + oxidized ferredoxin + pyruvate  (intracellular)
   Genes: P9515_RS02300 or P9515_RS04935 or pdhA or lpdA

10. ATP:pyruvate 2-O-phosphotransferase, EC 2.7.1.40
   pyruvate + ATP ⇌ H(+) + ADP + phosphoenolpyruvate  (intracellular)
   Genes: pyk or ndk

11. 2-phospho-D-glycerate hydro-lyase (phosphoenolpyruvate-forming), EC 4.2.1.11
   H2O + phosphoenolpyruvate ⇌ 2-phospho-D-glycerate  (intracellular)
   Genes: eno

12. 2-Phospho-D-glycerate 2,3-phosphomutase, EC 5.4.2.1, 5.4.2.4
   3-phospho-D-glycerate ⇌ 2-phospho-D-glycerate  (intracellular)
   Genes: P9515_RS02870 or gpmI

13. ATP:oxaloacetate carboxy-lyase (transphosphorylating;phosphoenolpyruvate-forming), EC 4.1.1.49
   CO(2) + ADP + phosphoenolpyruvate ⇌ ATP + oxaloacetate  (intracellular)
   Genes: ppc

14. GTP:oxaloacetate carboxy-lyase (adding GTP;phosphoenolpyruvate-forming), EC 4.1.1.32
   H(+) + oxaloacetate + GTP ⇌ CO(2) + GDP(2-) + phosphoenolpyruvate  (intracellular)
   Genes: ppc

15. ITP:oxaloacetate carboxy-lyase (adding ITP; phosphoenolpyruvate-forming), EC 4.1.1.32, 4.1.1.49
   H(+) + CO(2) + phosphoenolpyruvate + IDP ⇌ ITP(3-) + oxaloacetate  (intracellular)
   Genes: ppc

16. D-Fructose-1,6-bisphosphate 1-phosphohydrolase, EC 3.1.3.11
   H2O + D-fructofuranose 1,6-bisphosphate(4-) ⇌ beta-D-fructofuranose 6-phosphate(2-) + phosphate  (intracellular)
   Genes: glpX

17. alpha-D-Glucose 6-phosphate ketol-isomerase, EC 5.3.1.9
   beta-D-fructofuranose 6-phosphate(2-) ⇌ alpha-D-glucose 6-phosphate(2-)  (intracellular)
   Genes: P9515_RS04730

18. alpha-D-Glucose 1-phosphate 1,6-phosphomutase, EC 5.4.2.10, 5.4.2.2, 5.4.2.5, 5.4.2.6, 5.4.2.8
   alpha-D-glucose 6-phosphate(2-) ⇌ alpha-D-glucose 1-phosphate(2-)  (intracellular)
   Genes: P9515_RS00420

19. alpha-D-Glucose 6-phosphate ketol-isomerase, EC 5.1.3.15, 5.3.1.9
   alpha-D-glucose 6-phosphate(2-) ⇌ beta-D-glucose 6-phosphate(2-)  (intracellular)
   Genes: P9515_RS04730

20. D-glucose-6-phosphate aldose-ketose-isomerase, EC 5.3.1.9
   beta-D-fructofuranose 6-phosphate(2-) ⇌ beta-D-glucose 6-phosphate(2-)  (intracellular)
   Genes: P9515_RS04730

21. ATP:beta-D-glucose 6-phosphotransferase, EC 2.7.1.1, 2.7.1.2
   H(+) + beta-D-glucose 6-phosphate(2-) + ADP ⇌ beta-D-glucose + ATP  (intracellular)
   Genes: P9515_RS03285

22. Polyphosphate:D-glucose 6-phosphotransferase, EC 2.7.1.63
   beta-D-glucose + an oligophosphate ⇌ an oligophosphate + beta-D-glucose 6-phosphate(2-)  (intracellular)
   Genes: P9515_RS03285

23. Polyphosphate:D-glucose 6-phosphotransferase, EC 2.7.1.63
   an oligophosphate + alpha-D-glucose ⇌ an oligophosphate + alpha-D-glucose 6-phosphate(2-)  (intracellular)
   Genes: P9515_RS03285

24. ATP:alpha-D-glucose 6-phosphotransferase, EC 2.7.1.1, 2.7.1.2
   H(+) + alpha-D-glucose 6-phosphate(2-) + ADP ⇌ ATP + alpha-D-glucose  (intracellular)
   Genes: P9515_RS03285

25. alpha-D-Glucose 6-phosphate phosphohydrolase, EC 3.1.3.9
   H2O + alpha-D-glucose 6-phosphate(2-) ⇌ phosphate + alpha-D-glucose  (intracellular)
   Genes: P9515_RS03285

26. ADP:D-glucose 6-phosphotransferase, EC 2.7.1.147
   H(+) + AMP + alpha-D-glucose 6-phosphate(2-) ⇌ ADP + alpha-D-glucose  (intracellular)
   Genes: P9515_RS03285

27. ADP:D-glucose 6-phosphotransferase, EC 2.7.1.147
   H(+) + AMP + beta-D-glucose 6-phosphate(2-) ⇌ beta-D-glucose + ADP  (intracellular)
   Genes: P9515_RS03285

28. ATP:D-fructose-6-phosphate 1-phosphotransferase, EC 2.7.1.11
   H(+) + D-fructofuranose 1,6-bisphosphate(4-) + ADP ⇌ ATP + beta-D-fructofuranose 6-phosphate(2-)  (intracellular)
   Genes: glpX

29. ADP:D-fructose-6-phosphate 1-phosphotransferase, EC 2.7.1.146
   H(+) + AMP + D-fructofuranose 1,6-bisphosphate(4-) ⇌ ADP + beta-D-fructofuranose 6-phosphate(2-)  (intracellular)
   Genes: glpX

30. ATP:3-phospho-D-glycerate 1-phosphotransferase, EC 2.7.2.3
   3-phosphonato-D-glyceroyl phosphate(4-) + ADP ⇌ 3-phospho-D-glycerate + ATP  (intracellular)
   Genes: P9515_RS01095

31. Acetate:CoA ligase (AMP-forming), EC 6.2.1.1
   diphosphate(3-) + AMP + acetyl-CoA(4-) ⇌ CoA + acetate + ATP  (intracellular)
   Genes: acs

32. Acetate:CoA ligase (ADP-forming), EC 6.2.1.13
   CoA + acetate + ATP ⇌ acetyl-CoA(4-) + ADP + phosphate  (intracellular)
   Genes: acs